Galactose metabolism in Fusobacterium mortiferum ATCC 9817
Subsystem of AGORA 1.03 Fusobacterium mortiferum ATCC 9817, a genome-scale metabolic model of Fusobacterium mortiferum ATCC 9817. It holds 6 reactions and 10 genes.

- D-Glucose 1-phosphate + proton + UTP <-> Diphosphate + UDPglucose in the cytosol. UTP-Glucose-1-Phosphate Uridylyltransferase, encoded by 469616.3.peg.2274 or 469616.3.peg.652.
- UDPglucose <-> UDP-D-galactose(2-) in the cytosol. UDPglucose 4-Epimerase (EC 5.1.3.2), encoded by 469616.3.peg.1069 or 469616.3.peg.742.
- (2R,3R,4S,5R,6R)-3,4,5-trihydroxy-6-(hydroxymethyl)oxan-2-yl phosphate + proton + UTP <-> Diphosphate + UDP-D-galactose(2-) in the cytosol. Galactose-1-Phosphate Uridylyltransferase (EC 2.7.7.10, 2.7.7.64), encoded by 469616.3.peg.743.
- Water + Lactose -> D-Galactose + D-glucose in the cytosol. b-galactosidase (EC 3.2.1.108, 3.2.1.23), encoded by 469616.3.peg.359 or 469616.3.peg.971.
- ATP + D-Galactose -> ADP + (2R,3R,4S,5R,6R)-3,4,5-trihydroxy-6-(hydroxymethyl)oxan-2-yl phosphate + proton in the cytosol. Galactokinase, encoded by 469616.3.peg.744.
- D-Tagatose 1,6-biphosphate <-> Dihydroxyacetone phosphate + Glyceraldehyde 3-phosphate in the cytosol. Tagatose-bisphosphate aldolase (EC 4.1.2.40), encoded by 469616.3.peg.508 or 469616.3.peg.741.

Genes: 469616.3.peg.744, 469616.3.peg.743, 469616.3.peg.2274, 469616.3.peg.652, 469616.3.peg.359, 469616.3.peg.971, 469616.3.peg.508, 469616.3.peg.741, 469616.3.peg.1069, 469616.3.peg.742